# Carbon metabolism - Marinivivus vitaminiproducens
KEGG pathway mvp01200
Organism: Marinivivus vitaminiproducens (Prokaryotes > Bacteria > Alphaproteobacteria > Marinivivus)
The steps and any description are KEGG's general ones. This genome's genes are matched to them by orthology.
Only part of this genome's gene assignments is listed here.
Class: Pathway map

[Reactions]
* Fumarate <=> (S)-Malate. (S)-Malate <=> Fumarate + H2O (R01082, EC 4.2.1.2). Catalysed by fumarate hydratase, class II: fumC (P4R82_13440).
* Succinate <=> Succinyl-CoA. ATP + Succinate + CoA <=> ADP + Orthophosphate + Succinyl-CoA (R00405, EC 6.2.1.5). Catalysed by succinyl-CoA synthetase alpha subunit: sucD (P4R82_19595).
* Phosphoenolpyruvate => Pyruvate. ATP + Pyruvate <=> ADP + Phosphoenolpyruvate (R00200, EC 2.7.1.40). Catalysed by pyruvate kinase: pyk (P4R82_14675).
* Glycine => Ammonia. Glycine + Tetrahydrofolate + NAD+ <=> 5,10-Methylenetetrahydrofolate + Ammonia + CO2 + NADH + H+ (R01221, EC 1.4.1.27). Catalysed by glycine cleavage system T protein (aminomethyltransferase): gcvT (P4R82_05105).
* Acetate => Acetyl-CoA. ATP + Acetate + CoA <=> AMP + Diphosphate + Acetyl-CoA (R00235, EC 6.2.1.1). Catalysed by acetyl-CoA synthetase: acs (P4R82_14415).
* [Protein]-S8-aminomethyldihydrolipoyllysine + Tetrahydrofolate <=> Dihydrolipoylprotein + 5,10-Methylenetetrahydrofolate + Ammonia (R04125, EC 2.1.2.10). Catalysed by glycine cleavage system T protein (aminomethyltransferase): gcvT.
* O-Acetyl-L-serine + Hydrogen sulfide => L-Cysteine. O-Acetyl-L-serine + Hydrogen sulfide <=> L-Cysteine + Acetate (R00897, EC 2.5.1.47). Catalysed by cysteine synthase: cysK (P4R82_12580).
